LF_bin_7_pep (JianfengLiu1/Biohydrogen_GEMs_iMeta): Exchange and demand reactions
Organism: an organism or community that the file does not name
132 reactions.

Boundary reactions, extracellular space, leaves the system: Meso-2,6-Diaminoheptanedioate; 3-Oxoadipate; 4-Aminobenzoate; 5-Methylthio-5-deoxy-D-ribulose 1-phosphate; Acetaldehyde; N-Acetyl-D-glucosamine; N-Acetylneuraminate; R Acetoin; Ala L asp L; Ala-L-Thr-L; D-Alanine; Ala-His; Ala-Leu; N-Acetyl-D-glucosamine(anhydrous)N-Acetylmuramic acid; Arbutin 6-phosphate; Arbutin; L-Arginine; Benzoate; Cys Gly; CO2; Coenzyme A; L-Cystathionine; Deoxyadenosine; Decanoate (n-C10:0); Diacetyl; Ethanolamine; Formaldehyde; Ferrypyoverdine P putida KT2440 specific; Folate; D-Fructose; Sn-Glycero-3-phosphoethanolamine; D-Galactose; Galactitol; D-Glucosamine; Glycolaldehyde; D-Glucose; Alpha D-glucose; L-Glutamine; Gly asn L; Gly pro L C7H12N2O3; Glycerol 3-phosphate; Guanine; Hexanoate (n-C6:0); L-Isoleucine; Isobutyric acid; Lipoate; Lysine-glutamine-glycine tripeptide; Maltose; Maltohexaose; Maltotriose; D-Mannose; D-Methionine; L-Methionine; D-Mannitol; Methanesulfonate; O2; Octadecenoate (n-C18:1); Octanoate (n-C8:0); P-methyltoluene; L-Phenylalanine; (R)-Pantothenate; Propanoyl phosphate; Pyridoxine; Pyoverdine P putida specific; Quinate; D-Ribose; Spermidine; Taurine; Thymine; L-Tryptophan; Tetracycline; L-Tyrosine; Undecaprenyl diphosphate; Undecaprenyl phosphate; Uracil; L-Valine; L-Histidine; D-Galacturonate; GLCN; L-Inositol; L-Arabinose; Xylose; Glycerol; Methanol; Succinate; Coniferol; L-Threonine; L-Leucine; Formate; Ornithine; L-Aspartate; Glycine; L-Serine; L-Alanine; Acetate; TRHL; Pyruvate; L-Cysteine; Methanamine; CELB; L-Asparagine; L-Proline; Oxalate; Sucrose; L-Lysine; Xylan; L-Glutamate.

Boundary reactions, extracellular space, both ways: Calcium; Cadmium; Chloride; Co2+; Copper; Fe2+; Iron (Fe3+); H2O; Hydrogen sulfide; H+; Potassium; Magnesium; Manganese; Sodium; Ammonium; Nitrite; Nitrate; Phosphate; Diphosphate; Zinc.

Boundary reactions, cytosol, leaves the system: 4-Hydroxy-benzyl alcohol; Aminoacetaldehyde; Lipoate (protein bound); Glycolaldehyde.

Boundary reactions, cytosol, both ways: Sulfate.